One subsystem of 61648.5 (emmamglass/ProbioticsAndWomensHealth), a genome-scale metabolic model of Kluyvera intermedia: 13 reactions and 28 genes.
The model file names no subsystems; reactions are grouped by the subsystem or pathway that their identifiers have in BiGG, VMH, KEGG or MetaCyc, so a group may be only a fragment of its pathway.
Gene identifiers with a prefix, such as cpor:BED41_09005, appear to be sequence matches in KEGG and can belong to other species.

reaction | equation | compartment | EC | gene rule | PMID
Propane-1,2-Diol Hydro-Lyase | (2S)-propane-1,2-diol -> Propanal + H2O | cytosol | 4.2.1.28 | cpor:BED41_09005 or kin:AB182_08130 or kin:AB182_08140 or kin:AB182_08135 | -
Propane-1,3-diol:NAD+ 1-oxidoreductase | NADH + H+ + Propanal <-> Optal + NAD | cytosol | 1.1.1.1, 1.1.1.202 | kin:AB182_08080 or yel:LC20_02023 | -
2-Hydroxybutyrate:NAD+ oxidoreductase | 2-Hydroxybutyrate + NAD <-> 2-Oxobutyrate + NADH + H+ | cytosol | 1.1.1.27 | kin:AB182_11700 or bpar:BN117_4125 or rme:Rmet_0559 | -
2-Oxobutanoate formate lyase | CoA + 2-Oxobutyrate <-> Formate + Propionyl-CoA | cytosol | 2.3.1.-, 2.3.1.54 | psts:E05_10490 or kin:AB182_24480 or kin:AB182_16580 or kin:AB182_17060 | -
PTAALT-RXN | Phosphate + Propionyl-CoA <-> Propionyl phosphate + CoA | cytosol | 2.3.1.-, 2.3.1.222, 2.3.1.8 | kin:AB182_08105 or rtg:NCTC13098_06494 or kin:AB182_06890 | -
ATP:propanoate phosphotransferase | ATP + Propionate <-> ADP + Propionyl phosphate | cytosol | 2.7.2.1, 2.7.2.15 | kin:AB182_06895 or kin:AB182_08055 | -
Propionyladenylate:Coa Propionyltransferase | CoA + Propionyladenylate <-> AMP + H+ + Propionyl-CoA | cytosol | 6.2.1.1, 6.2.1.17 | kin:AB182_23275 or hyb:Q5W_03760 or msv:Mesil_1587 | -
Propanoate:CoA ligase (ADP-forming) | Propionate + ATP + CoA <-> ADP + Phosphate + Propionyl-CoA | cytosol | 6.2.1.13 | tag:Tagg_0726 | -
2-Methylisocitrate Dehydratase | cis-2-Methylaconitate + H2O <-> Methylisocitrate | cytosol | 4.2.1.99 | kin:AB182_18895 or kin:AB182_21120 | -
(2S,3R)-3-Hydroxybutane-1,2,3-tricarboxylate pyruvate-lyase | Methylisocitrate <-> Pyruvate + Succinate | cytosol | 4.1.3.30 | ava:Ava_4757 | -
Glycerone-Phosphate Phosphate-Lyase (Methylglyoxal-Forming) | Glycerone-phosphate -> Phosphate + 2-Oxopropanal | cytosol | 4.2.3.3 | mety:MRY16398_37240 | -
R02528 | NADPH + H+ + 2-Oxopropanal <-> Acetol + NADP | cytosol | 1.1.1.- | kin:AB182_29310 or ecle:ECNIH2_11510 | -
ATP:propanoate adenyltransferase | Propionate + ATP -> Propionyladenylate + PPi | cytosol | 6.2.1.1, 6.2.1.17 | kin:AB182_23275 or hyb:Q5W_03760 or msv:Mesil_1587 | -

Genes: cpor:BED41_09005, kin:AB182_08130, kin:AB182_08140, kin:AB182_08135, kin:AB182_11700, bpar:BN117_4125, rme:Rmet_0559, kin:AB182_08105, rtg:NCTC13098_06494, kin:AB182_06890, kin:AB182_08080, yel:LC20_02023, ava:Ava_4757, kin:AB182_18895, kin:AB182_21120, mety:MRY16398_37240, psts:E05_10490, kin:AB182_24480, kin:AB182_16580, kin:AB182_17060, kin:AB182_23275, hyb:Q5W_03760, msv:Mesil_1587, tag:Tagg_0726, kin:AB182_06895, kin:AB182_08055, kin:AB182_29310, ecle:ECNIH2_11510

Subsystem: Propanoate metabolism